Cardiolipin Biosynthesis CL(15:1(9Z)/15:1(11Z)/16:0/18:0) (PW012124)

Organism: Saccharomyces cerevisiae S288C
Source: YMDB

Proteins
Probable 1-acyl-sn-glycerol-3-phosphate acyltransferase (SLC1, YDL052C, P33333); Glycerol-3-phosphate O-acyltransferase 1 (GPT1, YBL011W, P32784); Glycerol-3-phosphate O-acyltransferase 2 (GPT2, YKR067W, P36148); Lysophospholipid acyltransferase (ALE1, YOR175C, Q08548); CDP-diacylglycerol--glycerol-3-phosphate 3-phosphatidyltransferase (PGS1, YCL004W, P25578); Phosphatidate cytidylyltransferase (CDS1, YBR029C, P38221); Cardiolipin synthase (CRD1, YDL142C, Q07560); Lipase 5 (TGL5, YOR081C, Q12043); Lipase 4 (TGL4, YKR089C, P36165); Phosphatidylglycerophosphatase GEP4, mitochondrial (GEP4, YHR100C, P38812); Taz1p (N1NWI7); Cld1p (N1P9W4); Mitochondrial distribution and morphology protein 35 (MDM35, YKL053C-A, O60200); Mitochondrial distribution and morphology protein 10 (MDM10, YAL010C, P18409); Maintenance of mitochondrial morphology protein 1 (MMM1, YLL006W, P41800); Mitochondrial distribution and morphology protein 34 (MDM34, YGL219C, P53083); Phosphatidate cytidylyltransferase, mitochondrial (TAM41, YGR046W, P53230); Protein UPS1, mitochondrial (UPS1, YLR193C, Q05776); Lysophosphatidic acid:oleoyl-CoA acyltransferase 1 (LOA1, YPR139C, Q06508); Mitochondrial distribution and morphology protein 12 (MDM12, YOL009C, Q92328)

Metabolites
Coenzyme A; Glycerol 3-phosphate; Pyrophosphate; LPA(16:0/0:0); Cytidine triphosphate; Palmityl-CoA; Dihydroxyacetone phosphate; Cytidine monophosphate; NADPH; NADP; hexadec-2-enoyl-CoA; palmitoyl-CoA; hydron; water; phosphate; PA(16:0/16:1(9Z)); CL(15:1(9Z)/15:1(11Z)/16:0/18:0); 1-MLCL(0:0/16:0/16:0/16:0); 2-MLCL(16:0/16:0/16:0/0:0); CDP-DG(15:1(9Z)/15:1(11Z)); CDP-DG(16:0/18:0); PA(15:1(9Z)/15:1(11Z)); PGP(15:1(9Z)/15:1(11Z)); PG(15:1(9Z)/15:1(11Z)); Glycerone phosphate

Reactions of these enzymes among the pathway's metabolites
1. PA(15:1(9Z)/15:1(11Z)) + Hydrogen Ion + Cytidine triphosphate => Pyrophosphate + CDP-DG(15:1(9Z)/15:1(11Z)); enzyme: Phosphatidate cytidylyltransferase (CDS1), Phosphatidate cytidylyltransferase, mitochondrial (TAM41)
2. CDP-DG(15:1(9Z)/15:1(11Z)) + Glycerol 3-phosphate => PGP(15:1(9Z)/15:1(11Z)) + Hydrogen Ion + Cytidine monophosphate; enzyme: CDP-diacylglycerol--glycerol-3-phosphate 3-phosphatidyltransferase (PGS1)
3. PGP(15:1(9Z)/15:1(11Z)) + Water => Phosphate + PG(15:1(9Z)/15:1(11Z)); enzyme: Phosphatidylglycerophosphatase GEP4, mitochondrial (GEP4)
4. PG(15:1(9Z)/15:1(11Z)) + CDP-DG(16:0/18:0) => Cytidine monophosphate + Hydrogen Ion + CL(15:1(9Z)/15:1(11Z)/16:0/18:0); enzyme: Cardiolipin synthase (CRD1)
5. CL(15:1(9Z)/15:1(11Z)/16:0/18:0) => 1-MLCL(0:0/16:0/16:0/16:0); enzyme: Cld1p (N1P9W4)
6. 2-MLCL(16:0/16:0/16:0/0:0) => CL(15:1(9Z)/15:1(11Z)/16:0/18:0); enzyme: Taz1p (N1NWI7)